EX_glcr_e10.0-EX_leu__L_e10.0Context_Model (extrevaro/e-merlin): Threonine and Lysine Metabolism
Organism: Escherichia coli str. K-12 substr. MG1655
13 reactions and 14 genes.
The model file names no subsystems; reactions are grouped by the subsystem or pathway that their identifiers have in BiGG, VMH, KEGG or MetaCyc, so a group may be only a fragment of its pathway.

1. Aspartate kinase (ASPK), EC 2.7.2.4
   L-Aspartate + ATP C10H12N5O13P3 <-> 4-Phospho-L-aspartate + ADP C10H12N5O10P2  (cytosol)
   Genes: thrA [b0002] or metL [b3940] or lysC [b4024]

2. Aspartate-semialdehyde dehydrogenase (ASAD), EC 1.2.1.11
   L-Aspartate 4-semialdehyde + Nicotinamide adenine dinucleotide phosphate + Phosphate <-> 4-Phospho-L-aspartate + H+ + Nicotinamide adenine dinucleotide phosphate - reduced  (cytosol)
   Genes: asd [b3433]

3. Homoserine dehydrogenase (NADPH) (HSDy), EC 1.1.1.3
   L-Homoserine + Nicotinamide adenine dinucleotide phosphate <-> L-Aspartate 4-semialdehyde + H+ + Nicotinamide adenine dinucleotide phosphate - reduced  (cytosol)
   Genes: thrA [b0002] or metL [b3940]

4. Dihydrodipicolinate synthase (DHDPS)
   L-Aspartate 4-semialdehyde + Pyruvate -> 2,3-Dihydrodipicolinate + 2 H2O + H+  (cytosol)
   Genes: dapA [b2478]

5. Dihydrodipicolinate reductase (NADPH) (DHDPRy), EC 1.3.1.26
   2,3-Dihydrodipicolinate + H+ + Nicotinamide adenine dinucleotide phosphate - reduced -> Nicotinamide adenine dinucleotide phosphate + 2,3,4,5-Tetrahydrodipicolinate  (cytosol)
   Genes: dapB [b0031]

6. Tetrahydrodipicolinate succinylase (THDPS), EC 2.3.1.117
   H2O + Succinyl-CoA + 2,3,4,5-Tetrahydrodipicolinate -> Coenzyme A + N-Succinyl-2-L-amino-6-oxoheptanedioate  (cytosol)
   Genes: dapD [b0166]

7. Succinyldiaminopimelate transaminase (SDPTA), EC 2.6.1.17
   2-Oxoglutarate + N-Succinyl-LL-2,6-diaminoheptanedioate <-> L-Glutamate + N-Succinyl-2-L-amino-6-oxoheptanedioate  (cytosol)
   Genes: argD [b3359]

8. Homoserine kinase (HSK), EC 2.7.1.39
   ATP C10H12N5O13P3 + L-Homoserine -> ADP C10H12N5O10P2 + H+ + O-Phospho-L-homoserine  (cytosol)
   Genes: thrB [b0003]

9. Threonine synthase (THRS), EC 4.2.3.1
   H2O + O-Phospho-L-homoserine -> Phosphate + L-Threonine  (cytosol)
   Genes: thrC [b0004]

10. Succinyl-diaminopimelate desuccinylase (SDPDS), EC 3.5.1.18
   H2O + N-Succinyl-LL-2,6-diaminoheptanedioate -> LL-2,6-Diaminoheptanedioate + Succinate  (cytosol)
   Genes: dapE [b2472]

11. Diaminopimelate epimerase (DAPE), EC 5.1.1.7
   LL-2,6-Diaminoheptanedioate <-> Meso-2,6-Diaminoheptanedioate  (cytosol)
   Genes: dapF [b3809]

12. Diaminopimelate decarboxylase (DAPDC), EC 4.1.1.20
   Meso-2,6-Diaminoheptanedioate + H+ -> CO2 + L-Lysine  (cytosol)
   Genes: lysA [b2838]

13. Phospho-L-threonine phosphatase (periplasmic) (PTHRpp), EC 3.1.3
   H2O + L-Threonine O-3-phosphate -> Phosphate + L-Threonine  (periplasm)
   Genes: aphA [b4055]

Genes: thrA, metL, lysC, lysA, dapF, dapB, dapA, asd, thrB, dapE, argD, aphA, thrC, dapD